Inositol phosphate metabolism in an organism or community that the file does not name
Subsystem of Model Exported from COBRA Toolbox (ashi198/GSMM_internship), a genome-scale metabolic model of an organism or community that the file does not name. It holds 12 reactions and 12 genes.

- NAD+ + CoA + 3-Oxopropanoate <-> NADH + CO2 + Acetyl-CoA + H+ in the unknownCompartment1. 3-Oxopropanoate:NAD+ oxidoreductase (decarboxylating, CoA-acetylating), encoded by WP_102296976.1 or WP_102300153.1 or WP_004730413.1. Included by getKEGGModelForOrganism (using HMMs)
- NADP+ + CoA + 3-Oxopropanoate <-> NADPH + CO2 + Acetyl-CoA + H+ in the unknownCompartment1. 3-Oxopropanoate:NADP+ oxidoreductase (decarboxylating, CoA-acetylating), encoded by WP_102296976.1 or WP_102300153.1 or WP_004730413.1. Included by getKEGGModelForOrganism (using HMMs)
- D-Glyceraldehyde 3-phosphate <-> Glycerone phosphate in the unknownCompartment1. D-glyceraldehyde-3-phosphate aldose-ketose-isomerase, encoded by WP_012604968.1. Included by getKEGGModelForOrganism (using HMMs)
- H2O + Inositol 1-phosphate <-> Orthophosphate + myo-Inositol in the unknownCompartment1. 1D-myo-inositol 1-phosphate phosphohydrolase, encoded by WP_065105027.1. Included by getKEGGModelForOrganism (using HMMs)
- NAD+ + myo-Inositol <-> NADH + H+ + 2,4,6/3,5-Pentahydroxycyclohexanone in the unknownCompartment1. myo-Inositol:NAD+ 2-oxidoreductase, encoded by WP_102299199.1. Included by getKEGGModelForOrganism (using HMMs)
- NAD+ + scyllo-Inositol <-> NADH + H+ + 2,4,6/3,5-Pentahydroxycyclohexanone in the unknownCompartment1. scyllo-inositol:NAD+ oxidoreductase, encoded by WP_102299199.1 or WP_102296015.1. Included by getKEGGModelForOrganism (using HMMs)
- NADP+ + scyllo-Inositol <-> NADPH + H+ + 2,4,6/3,5-Pentahydroxycyclohexanone in the unknownCompartment1. scyllo-inositol:NADP+ oxidoreductase, encoded by WP_102300310.1. Included by getKEGGModelForOrganism (using HMMs)
- H2O + myo-Inositol 4-phosphate <-> Orthophosphate + myo-Inositol in the unknownCompartment1. 1D-myo-inositol 4-phosphate phosphohydrolase, encoded by WP_065105027.1. Included by getKEGGModelForOrganism (using HMMs)
- H2O + 1D-myo-Inositol 3-phosphate <-> Orthophosphate + myo-Inositol in the unknownCompartment1. 1D-myo-inositol 3-phosphate phosphohydrolase, encoded by WP_065105027.1. Included by getKEGGModelForOrganism (using HMMs)
- ATP + 2-Deoxy-5-keto-D-gluconic acid <-> ADP + 2-Deoxy-5-keto-D-gluconic acid 6-phosphate in the unknownCompartment1. ATP:5-dehydro-2-deoxy-D-gluconate 6-phosphotransferase, encoded by WP_102297837.1 or WP_102299878.1 or WP_102300119.1. Included by getKEGGModelForOrganism (using HMMs)
- H2O + 3D-3,5/4-Trihydroxycyclohexane-1,2-dione <-> 5-Deoxy-D-glucuronate in the unknownCompartment1. 3D-(3,5/4)-trihydroxycyclohexane-1,2-dione acylhydrolase (decyclizing), encoded by WP_065105564.1. Included by getKEGGModelForOrganism (using HMMs)
- NAD+ + 1D-chiro-Inositol <-> NADH + H+ + 1-Keto-D-chiro-inositol in the unknownCompartment1. 1D-chiro-inositol:NAD+ oxidoreductase, encoded by WP_102299199.1. Included by getKEGGModelForOrganism (using HMMs)

Genes: WP_102296976.1, WP_102300153.1, WP_004730413.1, WP_012604968.1, WP_102299199.1, WP_065105027.1, WP_102297837.1, WP_102299878.1, WP_102300119.1, WP_065105564.1, WP_102296015.1, WP_102300310.1